Pathway: Biosynthesis of cofactors - Arcobacter cloacae
KEGG pathway aclo01240
Organism: Arcobacter cloacae (Prokaryotes > Bacteria > Campylobacterota > Arcobacter)
Projected from a reference pathway through KEGG orthologs, so not all of it need apply to this organism.
Class: Pathway map

Heme biosynthesis, plants and bacteria, glutamate => heme (module M00121, complete in this genome):
1) L-Glutamate => L-Glutamyl-tRNA(Glu). tRNA(Glu) + L-Glutamate + ATP <=> L-Glutamyl-tRNA(Glu) + Diphosphate + AMP (R05578, EC 6.1.1.17). Catalysed by glutamyl-tRNA synthetase: gltX2 (ACLO_0059), gltX1 (ACLO_1353).
2) L-Glutamyl-tRNA(Glu) => (S)-4-Amino-5-oxopentanoate. L-Glutamyl-tRNA(Glu) + NADPH + H+ <=> (S)-4-Amino-5-oxopentanoate + tRNA(Glu) + NADP+ (R04109, EC 1.2.1.70). Catalysed by glutamyl-tRNA reductase: hemA (ACLO_0504).
3) (S)-4-Amino-5-oxopentanoate => 5-Aminolevulinate. 5-Aminolevulinate <=> (S)-4-Amino-5-oxopentanoate (R02272, EC 5.4.3.8). Catalysed by glutamate-1-semialdehyde 2,1-aminomutase: hemL (ACLO_1560).
4) 5-Aminolevulinate => Porphobilinogen. 2 5-Aminolevulinate <=> Porphobilinogen + 2 H2O (R00036, EC 4.2.1.24). Catalysed by porphobilinogen synthase: hemB (ACLO_1278).
5) Porphobilinogen => Hydroxymethylbilane. 4 Porphobilinogen + H2O <=> Hydroxymethylbilane + 4 Ammonia (R00084, EC 2.5.1.61). Catalysed by hydroxymethylbilane synthase: hemC (ACLO_0406).
6) Hydroxymethylbilane => Uroporphyrinogen III. Hydroxymethylbilane <=> Uroporphyrinogen III + H2O (R03165, EC 4.2.1.75). Catalysed by uroporphyrinogen-III synthase: hemD (ACLO_1385).
7) Uroporphyrinogen III => Coproporphyrinogen III. Uroporphyrinogen III <=> Coproporphyrinogen III + 4 CO2 (R03197, EC 4.1.1.37). Catalysed by uroporphyrinogen decarboxylase: hemE (ACLO_2062).
8) Coproporphyrinogen III => Protoporphyrinogen IX. Coproporphyrinogen III + Oxygen <=> Protoporphyrinogen IX + 2 CO2 + 2 H2O (R03220, EC 1.3.3.3). Catalysed by coproporphyrinogen III oxidase: hemF (ACLO_1112). Alternatively: Coproporphyrinogen III + 2 S-Adenosyl-L-methionine <=> Protoporphyrinogen IX + 2 CO2 + 2 L-Methionine + 2 5'-Deoxyadenosine (R06895, EC 1.3.98.3). Catalysed by oxygen-independent coproporphyrinogen III oxidase: hemN1 (ACLO_1271).
9) Protoporphyrinogen IX => Protoporphyrin. Protoporphyrinogen IX + 3 Acceptor <=> Protoporphyrin + 3 Reduced acceptor (R12605, EC 1.3.99.-). Catalysed by protoporphyrinogen IX oxidase: ACLO_0049.
10) Protoporphyrin => Heme. Protoporphyrin + Fe2+ <=> Heme + 2 H+ (R00310, EC 4.98.1.1). Catalysed by protoporphyrin/coproporphyrin ferrochelatase: hemH1 (ACLO_0669), hemH2 (ACLO_1496).

Pyrimidine ribonucleotide biosynthesis, UMP => UDP/UTP,CDP/CTP (module M00052, complete in this genome):
1) UMP <=> UDP. ATP + UMP <=> ADP + UDP (R00158, EC 2.7.4.22). Catalysed by uridylate kinase: pyrH (ACLO_0795).
2) UDP <=> UTP. ATP + UDP <=> ADP + UTP (R00156, EC 2.7.4.6). Catalysed by nucleoside-diphosphate kinase: ndk (ACLO_0398).
3) UTP => CTP. ATP + UTP + Ammonia <=> ADP + Orthophosphate + CTP (R00571, EC 6.3.4.2). Catalysed by CTP synthase: pyrG (ACLO_2562). Alternatively: ATP + UTP + L-Glutamine + H2O <=> ADP + Orthophosphate + CTP + L-Glutamate (R00573, EC 6.3.4.2). Catalysed by CTP synthase: pyrG.
4) CTP <=> CDP. ATP + CDP <=> ADP + CTP (R00570, EC 2.7.4.6). Catalysed by nucleoside-diphosphate kinase: ndk.

NAD biosynthesis, aspartate => quinolinate => NAD (module M00115, complete in this genome):
1) L-Aspartate => Iminoaspartate. L-Aspartate + Oxygen <=> Iminoaspartate + Hydrogen peroxide (R00481, EC 1.4.3.16). Catalysed by L-aspartate oxidase: nadB (ACLO_1014).
2) Iminoaspartate => Quinolinate. Quinolinate + 2 H2O + Orthophosphate <=> Iminoaspartate + Glycerone phosphate (R04292, EC 2.5.1.72). Catalysed by quinolinate synthase: nadA (ACLO_2378).
3) Quinolinate => Nicotinate D-ribonucleotide. Nicotinate D-ribonucleotide + Diphosphate + CO2 <=> Quinolinate + 5-Phospho-alpha-D-ribose 1-diphosphate (R03348, EC 2.4.2.19). Catalysed by nicotinate-nucleotide pyrophosphorylase (carboxylating): nadC (ACLO_2377).
4) Nicotinate D-ribonucleotide => Deamino-NAD+. ATP + Nicotinate D-ribonucleotide <=> Diphosphate + Deamino-NAD+ (R03005, EC 2.7.7.18). Catalysed by nicotinate-nucleotide adenylyltransferase: nadD (ACLO_2425).
5) Deamino-NAD+ => NAD+. ATP + Deamino-NAD+ + Ammonia <=> AMP + Diphosphate + NAD+ (R00189, EC 6.3.1.5). Catalysed by NAD+ synthase: nadE (ACLO_1267).

Pantothenate biosynthesis, valine/L-aspartate => pantothenate (module M00119, complete in this genome):
1) L-Valine <=> 3-Methyl-2-oxobutanoic acid. L-Valine + 2-Oxoglutarate <=> 3-Methyl-2-oxobutanoic acid + L-Glutamate (R01214, EC 2.6.1.42). Catalysed by branched-chain amino acid aminotransferase: ilvE (ACLO_0129).
2) 3-Methyl-2-oxobutanoic acid => 2-Dehydropantoate. 5,10-Methylenetetrahydrofolate + 3-Methyl-2-oxobutanoic acid + H2O <=> Tetrahydrofolate + 2-Dehydropantoate (R01226, EC 2.1.2.11). Catalysed by 3-methyl-2-oxobutanoate hydroxymethyltransferase: panB (ACLO_2046).
3) 2-Dehydropantoate => (R)-Pantoate. (R)-Pantoate + NADP+ <=> 2-Dehydropantoate + NADPH + H+ (R02472, EC 1.1.1.169). Catalysed by 2-dehydropantoate 2-reductase: panE (ACLO_a0134).
4) New starting compound: L-Aspartate => beta-Alanine. L-Aspartate <=> beta-Alanine + CO2 (R00489, EC 4.1.1.11). Catalysed by aspartate 1-decarboxylase: panD (ACLO_0553).
5) (R)-Pantoate + beta-Alanine => Pantothenate. ATP + (R)-Pantoate + beta-Alanine <=> AMP + Diphosphate + Pantothenate (R02473, EC 6.3.2.1). Catalysed by pantoate--beta-alanine ligase: panC (ACLO_0344).

Coenzyme A biosynthesis, pantothenate => CoA (module M00120, complete in this genome):
1) Pantothenate => D-4'-Phosphopantothenate. ATP + Pantothenate <=> ADP + D-4'-Phosphopantothenate (R03018, EC 2.7.1.33). Catalysed by type III pantothenate kinase: coaX (ACLO_0448).
2) D-4'-Phosphopantothenate => (R)-4'-Phosphopantothenoyl-L-cysteine. CTP + D-4'-Phosphopantothenate + L-Cysteine <=> CMP + Diphosphate + (R)-4'-Phosphopantothenoyl-L-cysteine (R04231, EC 6.3.2.5). Catalysed by phosphopantothenoylcysteine decarboxylase / phosphopantothenate---cysteine ligase: dfp (ACLO_2492).
3) (R)-4'-Phosphopantothenoyl-L-cysteine => Pantetheine 4'-phosphate. (R)-4'-Phosphopantothenoyl-L-cysteine <=> Pantetheine 4'-phosphate + CO2 (R03269, EC 4.1.1.36). Catalysed by phosphopantothenoylcysteine decarboxylase / phosphopantothenate---cysteine ligase: dfp.
4) Pantetheine 4'-phosphate => Dephospho-CoA. ATP + Pantetheine 4'-phosphate <=> Diphosphate + Dephospho-CoA (R03035, EC 2.7.7.3). Catalysed by pantetheine-phosphate adenylyltransferase: coaD (ACLO_1072).
5) Dephospho-CoA => CoA. ATP + Dephospho-CoA <=> ADP + CoA (R00130, EC 2.7.1.24). Catalysed by dephospho-CoA kinase: coaE (ACLO_0106).

Biotin biosynthesis, pimeloyl-ACP/CoA => biotin (module M00123, complete in this genome):
1) Pimeloyl-[acyl-carrier protein] => 8-Amino-7-oxononanoate. Pimeloyl-[acyl-carrier protein] + L-Alanine <=> 8-Amino-7-oxononanoate + Acyl-carrier protein + CO2 (R10124, EC 2.3.1.47). Catalysed by 8-amino-7-oxononanoate synthase: bioF (ACLO_0377).
2) New starting compound: Pimeloyl-CoA => 8-Amino-7-oxononanoate. Pimeloyl-CoA + L-Alanine <=> 8-Amino-7-oxononanoate + CoA + CO2 (R03210, EC 2.3.1.47). Catalysed by 8-amino-7-oxononanoate synthase: bioF.
3) 8-Amino-7-oxononanoate => 7,8-Diaminononanoate. S-Adenosyl-L-methionine + 8-Amino-7-oxononanoate <=> S-Adenosyl-4-methylthio-2-oxobutanoate + 7,8-Diaminononanoate (R03231, EC 2.6.1.62). Catalysed by adenosylmethionine---8-amino-7-oxononanoate aminotransferase: bioA (ACLO_1881).
4) 7,8-Diaminononanoate => Dethiobiotin. ATP + 7,8-Diaminononanoate + CO2 <=> ADP + Orthophosphate + Dethiobiotin (R03182, EC 6.3.3.3). Catalysed by dethiobiotin synthetase: bioD (ACLO_2178).
5) Dethiobiotin => Biotin. Dethiobiotin + Sulfur donor + 2 S-Adenosyl-L-methionine + 2 e- + 2 H+ <=> Biotin + 2 L-Methionine + 2 5'-Deoxyadenosine (R01078, EC 2.8.1.6). Catalysed by biotin synthase: bioB (ACLO_2520).

Molybdenum cofactor biosynthesis, GTP => molybdenum cofactor (module M00880, complete in this genome):
1) GTP => (8S)-3',8-Cyclo-7,8-dihydroguanosine 5'-triphosphate. GTP + S-Adenosyl-L-methionine + Reduced acceptor <=> (8S)-3',8-Cyclo-7,8-dihydroguanosine 5'-triphosphate + 5'-Deoxyadenosine + L-Methionine + Acceptor (R09394, EC 4.1.99.22). Catalysed by GTP 3',8-cyclase: moaA (ACLO_0477).
2) (8S)-3',8-Cyclo-7,8-dihydroguanosine 5'-triphosphate => Precursor Z. (8S)-3',8-Cyclo-7,8-dihydroguanosine 5'-triphosphate + H2O <=> Precursor Z + Diphosphate (R11372, EC 4.6.1.17). Catalysed by cyclic pyranopterin monophosphate synthase: moaC (ACLO_2573).
3) Precursor Z => Molybdopterin. Precursor Z + 2 Thiocarboxy-[sulfur-carrier protein] <=> Molybdopterin + 2 Sulfur-carrier protein (R09395, EC 2.8.1.12). Catalysed by molybdopterin synthase catalytic subunit: moaE (ACLO_2302).
4) Molybdopterin => Adenylated molybdopterin. ATP + Molybdopterin <=> Diphosphate + Adenylated molybdopterin (R09726, EC 2.7.7.75). Catalysed by molybdopterin adenylyltransferase: mogA (ACLO_1489).
5) Adenylated molybdopterin => Molybdoenzyme molybdenum cofactor. Adenylated molybdopterin + Molybdate <=> Molybdoenzyme molybdenum cofactor + AMP + H2O (R09735, EC 2.10.1.1). Catalysed by molybdopterin molybdotransferase: moeA1 (ACLO_1405), moeA2 (ACLO_1694), moeA3 (ACLO_2351).

Menaquinone biosynthesis, modified futalosine pathway (module M00931, complete in this genome):
1) Chorismate => 3-[(1-Carboxyvinyl)oxy]benzoate. Chorismate <=> 3-[(1-Carboxyvinyl)oxy]benzoate + H2O (R10666, EC 4.2.1.151). Catalysed by chorismate dehydratase: mqnA2 (ACLO_2304).
2) 3-[(1-Carboxyvinyl)oxy]benzoate => 6-Amino-6-deoxyfutalosine. S-Adenosyl-L-methionine + 3-[(1-Carboxyvinyl)oxy]benzoate + H2O <=> 6-Amino-6-deoxyfutalosine + L-Methionine + HCO3- (R10667, EC 2.5.1.120). Catalysed by aminodeoxyfutalosine synthase: ACLO_0374.
3) 6-Amino-6-deoxyfutalosine => Dehypoxanthine futalosine. 6-Amino-6-deoxyfutalosine + H2O <=> Dehypoxanthine futalosine + Adenine (R10668, EC 3.2.2.30). Catalysed by adenosylhomocysteine/aminodeoxyfutalosine nucleosidase: pfs (ACLO_1807).
4) Dehypoxanthine futalosine => Cyclic dehypoxanthine futalosine. Dehypoxanthine futalosine + S-Adenosyl-L-methionine <=> Cyclic dehypoxanthine futalosine + 5'-Deoxyadenosine + L-Methionine (R08588, EC 1.21.98.1). Catalysed by cyclic dehypoxanthinyl futalosine synthase: mqnC (ACLO_1355).
5) Cyclic dehypoxanthine futalosine => 1,4-Dihydroxy-6-naphthoate. Cyclic dehypoxanthine futalosine <=> 1,4-Dihydroxy-6-naphthoate + Glycerone (R08589, EC 4.1.99.29). Catalysed by 5,8-dihydroxy-2-naphthoate synthase: mqnD (ACLO_2524).

Adenine ribonucleotide biosynthesis, IMP => ADP,ATP (module M00049, complete in this genome):
1) IMP => N6-(1,2-Dicarboxyethyl)-AMP. GTP + IMP + L-Aspartate <=> GDP + Orthophosphate + N6-(1,2-Dicarboxyethyl)-AMP (R01135, EC 6.3.4.4). Catalysed by adenylosuccinate synthase: purA (ACLO_0116).
2) N6-(1,2-Dicarboxyethyl)-AMP => AMP. N6-(1,2-Dicarboxyethyl)-AMP <=> Fumarate + AMP (R01083, EC 4.3.2.2). Catalysed by adenylosuccinate lyase: purB (ACLO_0011).
3) AMP => ADP. ATP + AMP <=> 2 ADP (R00127, EC 2.7.4.3). Catalysed by adenylate kinase: adkII (ACLO_0896), adk (ACLO_0897).
4) ADP => ATP. ATP + NDP <=> ADP + Nucleoside triphosphate (R00331, EC 2.7.4.6). Catalysed by nucleoside-diphosphate kinase: ndk.

Pimeloyl-ACP biosynthesis, BioC-BioH pathway, malonyl-ACP => pimeloyl-ACP (module M00572, partly present):
1) Malonyl-[acyl-carrier protein] => Malonyl-[acp] methyl ester. S-Adenosyl-L-methionine + Malonyl-[acyl-carrier protein] <=> S-Adenosyl-L-homocysteine + Malonyl-[acp] methyl ester (R09543, EC 2.1.1.197). Catalysed by malonyl-CoA O-methyltransferase: ACLO_2581.
2) Malonyl-[acp] methyl ester => 3-Ketoglutaryl-[acp] methyl ester. Malonyl-[acp] methyl ester + Malonyl-[acyl-carrier protein] <=> 3-Ketoglutaryl-[acp] methyl ester + CO2 + Acyl-carrier protein (R10115, EC 2.3.1.179). Catalysed by 3-oxoacyl-[acyl-carrier-protein] synthase II: fabF (ACLO_2357).
3) 3-Ketoglutaryl-[acp] methyl ester => 3-Hydroxyglutaryl-[acp] methyl ester. 3-Ketoglutaryl-[acp] methyl ester + NADPH + H+ <=> 3-Hydroxyglutaryl-[acp] methyl ester + NADP+ (R10116, EC 1.1.1.100). Catalysed by 3-oxoacyl-[acyl-carrier protein] reductase: fabG (ACLO_2355).
4) 3-Hydroxyglutaryl-[acp] methyl ester => Enoylglutaryl-[acp] methyl ester. 3-Hydroxyglutaryl-[acp] methyl ester <=> Enoylglutaryl-[acp] methyl ester + H2O (R10117, EC 4.2.1.59). Catalysed by 3-hydroxyacyl-[acyl-carrier-protein] dehydratase: fabZ (ACLO_2552).
5) Enoylglutaryl-[acp] methyl ester => Glutaryl-[acp] methyl ester. Enoylglutaryl-[acp] methyl ester + NADPH + H+ <=> Glutaryl-[acp] methyl ester + NADP+ (R10118, EC 1.3.1.10). Catalysed by enoyl-[acyl-carrier protein] reductase I: fabI (ACLO_2421).
6) Glutaryl-[acp] methyl ester => 3-Ketopimeloyl-[acp] methyl ester. Glutaryl-[acp] methyl ester + Malonyl-[acyl-carrier protein] <=> 3-Ketopimeloyl-[acp] methyl ester + CO2 + Acyl-carrier protein (R10119, EC 2.3.1.179). Catalysed by 3-oxoacyl-[acyl-carrier-protein] synthase II: fabF.
7) 3-Ketopimeloyl-[acp] methyl ester => 3-Hydroxypimeloyl-[acp] methyl ester. 3-Ketopimeloyl-[acp] methyl ester + NADPH + H+ <=> 3-Hydroxypimeloyl-[acp] methyl ester + NADP+ (R10120, EC 1.1.1.100). Catalysed by 3-oxoacyl-[acyl-carrier protein] reductase: fabG.
8) 3-Hydroxypimeloyl-[acp] methyl ester => Enoylpimeloyl-[acp] methyl ester. 3-Hydroxypimeloyl-[acp] methyl ester <=> Enoylpimeloyl-[acp] methyl ester + H2O (R10121, EC 4.2.1.59). Catalysed by 3-hydroxyacyl-[acyl-carrier-protein] dehydratase: fabZ.
9) Enoylpimeloyl-[acp] methyl ester => Pimeloyl-[acyl-carrier protein] methyl ester. Enoylpimeloyl-[acp] methyl ester + NADPH + H+ <=> Pimeloyl-[acyl-carrier protein] methyl ester + NADP+ (R10122, EC 1.3.1.10). Catalysed by enoyl-[acyl-carrier protein] reductase I: fabI.
10) Pimeloyl-[acyl-carrier protein] methyl ester => Pimeloyl-[acyl-carrier protein]. Reaction R09725. No gene is listed for this step.

Riboflavin biosynthesis, plants and bacteria, GTP => riboflavin/FMN/FAD (module M00125, partly present):
1) GTP => 2,5-Diamino-6-(5-phospho-D-ribosylamino)pyrimidin-4(3H)-one. GTP + 4 H2O <=> Formate + 2,5-Diamino-6-(5-phospho-D-ribosylamino)pyrimidin-4(3H)-one + 2 Orthophosphate (R00425, EC 3.5.4.25). Catalysed by GTP cyclohydrolase II: ribA1 (ACLO_0131), ribA2 (ACLO_1279); 3,4-dihydroxy 2-butanone 4-phosphate synthase / GTP cyclohydrolase II: ribAB (ACLO_1337).
2) 2,5-Diamino-6-(5-phospho-D-ribosylamino)pyrimidin-4(3H)-one => 5-Amino-6-(5'-phosphoribosylamino)uracil. 2,5-Diamino-6-(5-phospho-D-ribosylamino)pyrimidin-4(3H)-one + H2O <=> 5-Amino-6-(5'-phosphoribosylamino)uracil + Ammonia (R03459, EC 3.5.4.26). Catalysed by diaminohydroxyphosphoribosylaminopyrimidine deaminase / 5-amino-6-(5-phosphoribosylamino)uracil reductase: ribD (ACLO_2367).
3) 5-Amino-6-(5'-phosphoribosylamino)uracil => 5-Amino-6-(5'-phospho-D-ribitylamino)uracil. 5-Amino-6-(5'-phospho-D-ribitylamino)uracil + NADP+ <=> 5-Amino-6-(5'-phosphoribosylamino)uracil + NADPH + H+ (R03458, EC 1.1.1.193). Catalysed by diaminohydroxyphosphoribosylaminopyrimidine deaminase / 5-amino-6-(5-phosphoribosylamino)uracil reductase: ribD.
4) 5-Amino-6-(5'-phospho-D-ribitylamino)uracil => 5-Amino-6-(1-D-ribitylamino)uracil. Reaction R07280. No gene is listed for this step.
5) New starting compound: D-Ribulose 5-phosphate => L-3,4-Dihydroxybutan-2-one 4-phosphate. D-Ribulose 5-phosphate <=> L-3,4-Dihydroxybutan-2-one 4-phosphate + Formate (R07281, EC 4.1.99.12). Catalysed by 3,4-dihydroxy 2-butanone 4-phosphate synthase / GTP cyclohydrolase II: ribAB.
6) 5-Amino-6-(1-D-ribitylamino)uracil + L-3,4-Dihydroxybutan-2-one 4-phosphate => 6,7-Dimethyl-8-(D-ribityl)lumazine. 5-Amino-6-(1-D-ribitylamino)uracil + L-3,4-Dihydroxybutan-2-one 4-phosphate <=> 6,7-Dimethyl-8-(D-ribityl)lumazine + 2 H2O + Orthophosphate (R04457, EC 2.5.1.78). Catalysed by 6,7-dimethyl-8-ribityllumazine synthase: ribH (ACLO_2145).
7) 6,7-Dimethyl-8-(D-ribityl)lumazine => Riboflavin. 2 6,7-Dimethyl-8-(D-ribityl)lumazine <=> Riboflavin + 5-Amino-6-(1-D-ribitylamino)uracil (R00066, EC 2.5.1.9). Catalysed by riboflavin synthase: ribE (ACLO_2557).
8) Riboflavin => FMN. ATP + Riboflavin <=> ADP + FMN (R00549, EC 2.7.1.26). Catalysed by riboflavin kinase / FMN adenylyltransferase: ribF (ACLO_2163).
9) FMN => FAD. ATP + FMN <=> Diphosphate + FAD (R00161, EC 2.7.7.2). Catalysed by riboflavin kinase / FMN adenylyltransferase: ribF.

Cobalamin biosynthesis, cobyrinate a,c-diamide => cobalamin (module M00122, partly present):
1) Cob(II)yrinate a,c diamide => Adenosyl cobyrinate a,c diamide. Reaction R12184. No gene is listed for this step.
2) Adenosyl cobyrinate a,c diamide => Adenosyl cobyrinate hexaamide. Adenosyl cobyrinate a,c diamide + 4 L-Glutamine + 4 ATP + 4 H2O <=> Adenosyl cobyrinate hexaamide + 4 L-Glutamate + 4 Orthophosphate + 4 ADP (R05225, EC 6.3.5.10). Catalysed by adenosylcobyric acid synthase: cbiP (ACLO_2456).
3) Adenosyl cobyrinate hexaamide => Adenosyl cobinamide. ATP + Adenosyl cobyrinate hexaamide + (R)-1-Aminopropan-2-ol <=> ADP + Orthophosphate + Adenosyl cobinamide (R07302, EC 6.3.1.10). Catalysed by adenosylcobinamide-phosphate synthase: cbiB (ACLO_2452).
4) Adenosyl cobinamide => Adenosyl cobinamide phosphate. Adenosyl cobinamide + ATP <=> Adenosyl cobinamide phosphate + ADP (R05221, EC 2.7.1.156). Catalysed by adenosylcobinamide kinase / adenosylcobinamide-phosphate guanylyltransferase: cobU (ACLO_2462). Alternatively: Adenosyl cobinamide + GTP <=> Adenosyl cobinamide phosphate + GDP (R06558, EC 2.7.1.156). Catalysed by adenosylcobinamide kinase / adenosylcobinamide-phosphate guanylyltransferase: cobU.
* Alternative to steps 3-4: Adenosyl cobyrinate hexaamide => Adenosyl cobinamide phosphate. Adenosyl cobyrinate hexaamide + D-1-Aminopropan-2-ol O-phosphate + ATP <=> Adenosyl cobinamide phosphate + ADP + Orthophosphate (R06529, EC 6.3.1.10). Catalysed by adenosylcobinamide-phosphate synthase: cbiB.
5) Adenosyl cobinamide phosphate => Adenosine-GDP-cobinamide. Adenosyl cobinamide phosphate + GTP <=> Adenosine-GDP-cobinamide + Diphosphate (R05222, EC 2.7.7.62). Catalysed by adenosylcobinamide kinase / adenosylcobinamide-phosphate guanylyltransferase: cobU.
6) New starting compound: Dimethylbenzimidazole => N1-(5-Phospho-alpha-D-ribosyl)-5,6-dimethylbenzimidazole. Reaction R04148. No gene is listed for this step.
7) N1-(5-Phospho-alpha-D-ribosyl)-5,6-dimethylbenzimidazole => alpha-Ribazole. Reaction R04594. No gene is listed for this step.
8) Adenosine-GDP-cobinamide + alpha-Ribazole => Cobamide coenzyme. Cobamide coenzyme + GMP <=> Adenosine-GDP-cobinamide + alpha-Ribazole (R05223, EC 2.7.8.26). Catalysed by adenosylcobinamide-GDP ribazoletransferase: cobS (ACLO_2461).

De novo pyrimidine biosynthesis, glutamine (+ PRPP) => UMP (module M00051, partly present):
1) L-Glutamine => Carbamoyl phosphate. 2 ATP + L-Glutamine + HCO3- + H2O <=> 2 ADP + Orthophosphate + L-Glutamate + Carbamoyl phosphate (R00575, EC 6.3.5.5). Catalysed by carbamoyl-phosphate synthase large subunit: carB (ACLO_1483); carbamoyl-phosphate synthase small subunit: carA (ACLO_0118).
2) Carbamoyl phosphate => N-Carbamoyl-L-aspartate. Carbamoyl phosphate + L-Aspartate <=> Orthophosphate + N-Carbamoyl-L-aspartate (R01397, EC 2.1.3.2). Catalysed by aspartate carbamoyltransferase catalytic subunit: pyrB (ACLO_0387).
3) N-Carbamoyl-L-aspartate => (S)-Dihydroorotate. (S)-Dihydroorotate + H2O <=> N-Carbamoyl-L-aspartate (R01993, EC 3.5.2.3). Catalysed by dihydroorotase: pyrC (ACLO_0328), ACLO_1749.
4) (S)-Dihydroorotate => Orotate. (S)-Dihydroorotate + Quinone <=> Orotate + Hydroquinone (R01868, EC 1.3.5.2). Catalysed by dihydroorotate dehydrogenase: pyrD (ACLO_0972).
5) Orotate + 5-Phospho-alpha-D-ribose 1-diphosphate => Orotidine 5'-phosphate. Orotidine 5'-phosphate + Diphosphate <=> Orotate + 5-Phospho-alpha-D-ribose 1-diphosphate (R01870, EC 2.4.2.10). Catalysed by orotate phosphoribosyltransferase: pyrE (ACLO_2585).
6) Orotidine 5'-phosphate => UMP. Orotidine 5'-phosphate <=> UMP + CO2 (R00965, EC 4.1.1.23). Catalysed by orotidine-5'-phosphate decarboxylase: pyrF (ACLO_2147).

Thiamine biosynthesis, prokaryotes, AIR (+ DXP/tyrosine) => TMP/TPP (module M00127, partly present):
1) Sulfur-carrier protein => Adenylyl-[sulfur-carrier protein]. Reaction R07459. No gene is listed for this step.
2) Adenylyl-[sulfur-carrier protein] => Thiocarboxy-[sulfur-carrier protein]. [Enzyme]-S-sulfanylcysteine + Adenylyl-[sulfur-carrier protein] + Reduced acceptor <=> AMP + Thiocarboxy-[sulfur-carrier protein] + [Enzyme]-cysteine + Acceptor (R07461, EC 2.8.1.4). Catalysed by tRNA uracil 4-sulfurtransferase: thiI (ACLO_1606).
3) New starting compound: L-Tyrosine => Iminoglycine. Reaction R10246. No gene is listed for this step.
4) 1-Deoxy-D-xylulose 5-phosphate + Iminoglycine + Thiocarboxy-[sulfur-carrier protein] => 2-[(2R,5Z)-2-Carboxy-4-methylthiazol-5(2H)-ylidene]ethyl phosphate. 1-Deoxy-D-xylulose 5-phosphate + Iminoglycine + Thiocarboxy-[sulfur-carrier protein] <=> 2-[(2R,5Z)-2-Carboxy-4-methylthiazol-5(2H)-ylidene]ethyl phosphate + Sulfur-carrier protein + 2 H2O (R10247, EC 2.8.1.10). Catalysed by thiazole synthase: thiG (ACLO_0199).
5) 2-[(2R,5Z)-2-Carboxy-4-methylthiazol-5(2H)-ylidene]ethyl phosphate => 2-(2-Carboxy-4-methylthiazol-5-yl)ethyl phosphate. Reaction R09977. No gene is listed for this step.
6) New starting compound: Aminoimidazole ribotide => 4-Amino-2-methyl-5-(phosphooxymethyl)pyrimidine. Aminoimidazole ribotide + S-Adenosyl-L-methionine <=> 4-Amino-2-methyl-5-(phosphooxymethyl)pyrimidine + 5'-Deoxyadenosine + L-Methionine + Formate + CO (R03472, EC 4.1.99.17). Catalysed by phosphomethylpyrimidine synthase: thiC (ACLO_0124).
7) 4-Amino-2-methyl-5-(phosphooxymethyl)pyrimidine => 4-Amino-5-hydroxymethyl-2-methylpyrimidine diphosphate. Reaction R04509. No gene is listed for this step.
8) 4-Amino-5-hydroxymethyl-2-methylpyrimidine diphosphate + 2-(2-Carboxy-4-methylthiazol-5-yl)ethyl phosphate => Thiamin monophosphate. 4-Amino-5-hydroxymethyl-2-methylpyrimidine diphosphate + 2-(2-Carboxy-4-methylthiazol-5-yl)ethyl phosphate <=> Thiamin monophosphate + Diphosphate + CO2 (R10712, EC 2.5.1.3). Catalysed by thiamine-phosphate pyrophosphorylase: thiE (ACLO_0564), ACLO_2341.
9) Thiamin monophosphate => Thiamin diphosphate. ATP + Thiamin monophosphate <=> ADP + Thiamin diphosphate (R00617, EC 2.7.4.16). Catalysed by thiamine-monophosphate kinase: thiL (ACLO_0855).

Pyridoxal phosphate biosynthesis, erythrose-4P => pyridoxal-P (module M00124, partly present):
1) D-Erythrose 4-phosphate <=> 4-Phospho-D-erythronate. Reaction R01825. No gene is listed for this step.
2) 4-Phospho-D-erythronate <=> 2-Oxo-3-hydroxy-4-phosphobutanoate. Reaction R04210. No gene is listed for this step.
3) 2-Oxo-3-hydroxy-4-phosphobutanoate <=> O-Phospho-4-hydroxy-L-threonine. Reaction R05085. No gene is listed for this step.
4) O-Phospho-4-hydroxy-L-threonine => 2-Amino-3-oxo-4-phosphonooxybutyrate. O-Phospho-4-hydroxy-L-threonine + NAD+ <=> 2-Amino-3-oxo-4-phosphonooxybutyrate + NADH + H+ (R05681, EC 1.1.1.262). Catalysed by 4-hydroxythreonine-4-phosphate dehydrogenase: pdxA (ACLO_0797).
5) 2-Amino-3-oxo-4-phosphonooxybutyrate => 3-Amino-2-oxopropyl phosphate. 2-Amino-3-oxo-4-phosphonooxybutyrate <=> 3-Amino-2-oxopropyl phosphate + CO2 (R07406, EC 1.1.1.262). Catalysed by 4-hydroxythreonine-4-phosphate dehydrogenase: pdxA.
6) 3-Amino-2-oxopropyl phosphate => Pyridoxine phosphate. 3-Amino-2-oxopropyl phosphate + 1-Deoxy-D-xylulose 5-phosphate <=> Pyridoxine phosphate + Orthophosphate + 2 H2O (R05838, EC 2.6.99.2). Catalysed by pyridoxine 5-phosphate synthase: pdxJ (ACLO_0798).
7) Pyridoxine phosphate => Pyridoxal phosphate. Pyridoxine phosphate + Oxygen <=> Hydrogen peroxide + Pyridoxal phosphate (R00278, EC 1.4.3.5). Catalysed by pyridoxamine 5'-phosphate oxidase: pdxH (ACLO_1753).

C1-unit interconversion, prokaryotes (module M00140, partly present):
1) Tetrahydrofolate => 5,10-Methylenetetrahydrofolate. 5,10-Methylenetetrahydrofolate + Glycine + H2O <=> Tetrahydrofolate + L-Serine (R00945, EC 2.1.2.1). Catalysed by glycine hydroxymethyltransferase: glyA1 (ACLO_0801), glyA2 (ACLO_1669).
2) 5,10-Methylenetetrahydrofolate <=> 5,10-Methenyltetrahydrofolate. 5,10-Methylenetetrahydrofolate + NADP+ <=> 5,10-Methenyltetrahydrofolate + NADPH (R01220, EC 1.5.1.5). Catalysed by methylenetetrahydrofolate dehydrogenase (NADP+) / methenyltetrahydrofolate cyclohydrolase: folD (ACLO_0785).
3) 5,10-Methenyltetrahydrofolate <=> 10-Formyltetrahydrofolate. 5,10-Methenyltetrahydrofolate + H2O <=> 10-Formyltetrahydrofolate + H+ (R01655, EC 3.5.4.9). Catalysed by methylenetetrahydrofolate dehydrogenase (NADP+) / methenyltetrahydrofolate cyclohydrolase: folD.
4) 10-Formyltetrahydrofolate => Tetrahydrofolate. Reaction R00943. No gene is listed for this step.

Further reactions:
* Uroporphyrinogen III => Precorrin 2. 2 S-Adenosyl-L-methionine + Uroporphyrinogen III <=> 2 S-Adenosyl-L-homocysteine + Precorrin 2 (R03194, EC 2.1.1.107). Catalysed by uroporphyrin-III C-methyltransferase: cysG1 (ACLO_0473), cysG2 (ACLO_1970).
* Demethylmenaquinol => Menaquinol. Demethylmenaquinol + S-Adenosyl-L-methionine <=> Menaquinol + S-Adenosyl-L-homocysteine (R09736, EC 2.1.1.163). Catalysed by demethylmenaquinone methyltransferase / 2-methoxy-6-polyprenyl-1,4-benzoquinol methylase: ubiE (ACLO_0547).
* 4-Hydroxybenzoate + all-trans-Polyprenyl diphosphate => 4-Hydroxy-3-polyprenylbenzoate. all-trans-Polyprenyl diphosphate + 4-Hydroxybenzoate <=> 4-Hydroxy-3-polyprenylbenzoate + Diphosphate (R05000, EC 2.5.1.39). Catalysed by 4-hydroxybenzoate polyprenyltransferase: ubiA (ACLO_0079).
* 4-Hydroxy-3-polyprenylbenzoate => 2-Polyprenylphenol. 2-Polyprenylphenol + CO2 <=> 4-Hydroxy-3-polyprenylbenzoate (R04985, EC 4.1.1.98). Catalysed by 4-hydroxy-3-polyprenylbenzoate decarboxylase: menA (ACLO_0444); flavin prenyltransferase: ubiX (ACLO_1073).
* 2-Methoxy-6-all-trans-polyprenyl-1,4-benzoquinol => 5-Methoxy-2-methyl-3-(all-trans-polyprenyl)benzene-1,4-diol. S-Adenosyl-L-methionine + 2-Methoxy-6-all-trans-polyprenyl-1,4-benzoquinol <=> S-Adenosyl-L-homocysteine + 5-Methoxy-2-methyl-3-(all-trans-polyprenyl)benzene-1,4-diol (R09737, EC 2.1.1.201). Catalysed by demethylmenaquinone methyltransferase / 2-methoxy-6-polyprenyl-1,4-benzoquinol methylase: ubiE.
* Coproporphyrin III => Fe-coproporphyrin III. Fe-coproporphyrin III + 2 H+ <=> Coproporphyrin III + Fe2+ (R11329, EC 4.99.1.9). Catalysed by protoporphyrin/coproporphyrin ferrochelatase: hemH1, hemH2.
* 7,8-Dihydroneopterin => 6-(Hydroxymethyl)-7,8-dihydropterin. 7,8-Dihydroneopterin <=> Glycolaldehyde + 6-(Hydroxymethyl)-7,8-dihydropterin (R03504, EC 4.1.2.25). Catalysed by 7,8-dihydroneopterin aldolase/epimerase/oxygenase: folB (ACLO_2380).
* 6-(Hydroxymethyl)-7,8-dihydropterin => Dihydropteroate. 6-(Hydroxymethyl)-7,8-dihydropterin + 4-Aminobenzoate <=> Dihydropteroate + H2O (R03066, EC 2.5.1.15). Catalysed by dihydropteroate synthase: folP (ACLO_1358).
* 6-Hydroxymethyl-7,8-dihydropterin diphosphate => Dihydropteroate. 6-Hydroxymethyl-7,8-dihydropterin diphosphate + 4-Aminobenzoate <=> Diphosphate + Dihydropteroate (R03067, EC 2.5.1.15). Catalysed by dihydropteroate synthase: folP.
* Dihydropteroate => Dihydrofolate. ATP + Dihydropteroate + L-Glutamate <=> ADP + Orthophosphate + Dihydrofolate (R02237, EC 6.3.2.12, 6.3.2.17). Catalysed by dihydrofolate synthase / folylpolyglutamate synthase: folC (ACLO_0518).
* D-Glucose 1-phosphate => UDP-glucose. UTP + D-Glucose 1-phosphate <=> Diphosphate + UDP-glucose (R00289, EC 2.7.7.9). Catalysed by UTP--glucose-1-phosphate uridylyltransferase: galU (ACLO_0924).
* 6-Amino-6-deoxyfutalosine => Futalosine. 6-Amino-6-deoxyfutalosine + H2O <=> Futalosine + Ammonia (R10695, EC 3.5.4.40). Catalysed by aminodeoxyfutalosine deaminase: ACLO_0621.
* 8-Amino-7-(carboxyamino)nonanoate => Dethiobiotin. 8-Amino-7-(carboxyamino)nonanoate + ATP <=> Dethiobiotin + ADP + Orthophosphate (R12934, EC 6.3.3.3). Catalysed by dethiobiotin synthetase: bioD.
* Chorismate => 4-Amino-4-deoxychorismate. Chorismate + L-Glutamine <=> 4-Amino-4-deoxychorismate + L-Glutamate (R01716, EC 2.6.1.85). Catalysed by para-aminobenzoate synthetase component I: pabB (ACLO_0388).
* 4-Amino-4-deoxychorismate => 4-Aminobenzoate. 4-Amino-4-deoxychorismate <=> 4-Aminobenzoate + Pyruvate (R05553, EC 4.1.3.38). Catalysed by 4-amino-4-deoxychorismate lyase: ACLO_0389.
* GTP => 7,8-Dihydroneopterin 3'-triphosphate. GTP + H2O <=> 7,8-Dihydroneopterin 3'-triphosphate + Formate (R00424, EC 3.5.4.16). Catalysed by GTP cyclohydrolase IA: folE (ACLO_1893); GTP cyclohydrolase I: ACLO_2235.
* 7,8-Dihydroneopterin 3'-triphosphate => 6-Pyruvoyltetrahydropterin. 7,8-Dihydroneopterin 3'-triphosphate <=> 6-Pyruvoyltetrahydropterin + Triphosphate (R04286, EC 4.2.3.12). Catalysed by 6-pyruvoyltetrahydropterin/6-carboxytetrahydropterin synthase: ACLO_1750, queD (ACLO_2353).
* 4-Methyl-5-(2-phosphooxyethyl)thiazole + 4-Amino-5-hydroxymethyl-2-methylpyrimidine diphosphate => Thiamin monophosphate. 4-Amino-5-hydroxymethyl-2-methylpyrimidine diphosphate + 4-Methyl-5-(2-phosphooxyethyl)thiazole <=> Diphosphate + Thiamin monophosphate (R03223, EC 2.5.1.3). Catalysed by thiamine-phosphate pyrophosphorylase: thiE, ACLO_2341.
* NAD+ => NADP+. ATP + NAD+ <=> ADP + NADP+ (R00104, EC 2.7.1.23). Catalysed by NAD+ kinase: ppnK (ACLO_2243).
* Tetrahydrofolate <=> THF-L-glutamate. ATP + Tetrahydrofolate + L-Glutamate <=> ADP + Orthophosphate + THF-L-glutamate (R00942, EC 6.3.2.17). Catalysed by dihydrofolate synthase / folylpolyglutamate synthase: folC.
* L-Methionine => S-Adenosyl-L-methionine. Orthophosphate + Diphosphate + S-Adenosyl-L-methionine <=> ATP + L-Methionine + H2O (R00177, EC 2.5.1.6). Catalysed by S-adenosylmethionine synthetase: metK (ACLO_0562).
* L-Cysteine => [Enzyme]-S-sulfanylcysteine. [Enzyme]-cysteine + L-Cysteine <=> [Enzyme]-S-sulfanylcysteine + L-Alanine (R07460, EC 2.8.1.7). Catalysed by cysteine desulfurase: iscS (ACLO_0759), ACLO_1695.
* Reduced FMN => Dimethylbenzimidazole. Reduced FMN + Oxygen <=> Dimethylbenzimidazole + D-Erythrose 4-phosphate + H2O (R09083, EC 1.13.11.79). Catalysed by 5,6-dimethylbenzimidazole synthase: bluB (ACLO_0044).
* THF-polyglutamate <=> THF-polyglutamate. ATP + THF-polyglutamate(n) + L-Glutamate <=> ADP + Orthophosphate + THF-polyglutamate(n+1) (R04241, EC 6.3.2.17). Catalysed by dihydrofolate synthase / folylpolyglutamate synthase: folC.

Other genes on the map:
* folK (ACLO_0618): 6-hydroxymethyl-7,8-dihydropterin pyrophosphokinase [K00950; EC 2.7.6.3]

Modules complete in this genome:
* Adenine ribonucleotide biosynthesis, IMP => ADP,ATP (M00049)
* Pyrimidine ribonucleotide biosynthesis, UMP => UDP/UTP,CDP/CTP (M00052)
* NAD biosynthesis, aspartate => quinolinate => NAD (M00115)
* Pantothenate biosynthesis, valine/L-aspartate => pantothenate (M00119)
* Coenzyme A biosynthesis, pantothenate => CoA (M00120)
* Heme biosynthesis, plants and bacteria, glutamate => heme (M00121)
* Biotin biosynthesis, pimeloyl-ACP/CoA => biotin (M00123)
* Molybdenum cofactor biosynthesis, GTP => molybdenum cofactor (M00880)
* Menaquinone biosynthesis, modified futalosine pathway (M00931)
